workspaceWorkingMsiModel25Aug (franciscozorrilla/Chalmers-iGEM2018): Glutathione metabolism
Organism: an organism or community that the file does not name
15 reactions and 26 genes.

- ATP + L-cysteine + L-glutamate → ADP + H+ + L-gamma-glutamyl-L-cysteine + phosphate in the system. gamma-glutamylcysteine synthetase (EC 6.3.2.2), encoded by KQC43064.1. Reaction included by getModelFromHomology
- ATP + L-gamma-glutamyl-L-cysteine + L-glycine → ADP + glutathione + H+ + phosphate in the system. glutathione synthetase (EC 6.3.2.3), encoded by KQC41182.1. Reaction included by getModelFromHomology
- glutathione + L-alanine → L-cysteinylglycine + L-gamma-glutamyl-L-alanine in the system. g-glutamyltransferase (EC 2.3.2.2, 3.4.19.13), encoded by KQC42384.1. Reaction included by getModelFromHomology
- 2 glutathione + hydrogen peroxide ⇌ glutathione disulfide + 2 H2O in the system. glutathione peridoxase (EC 1.11.1.15, 1.11.1.9), encoded by KQC40569.1 or KQC41551.1 or KQC42656.1 or KQC43174.1 or KQC44501.1 or KQC45294.1 or KQC45640.1. Reaction included by getModelFromHomology
- glutathione disulfide + H+ + NADPH → 2 glutathione + NADP(+) in the system. glutathione oxidoreductase (EC 1.8.1.7), encoded by (KQC44501.1 and KQC40540.1) or (KQC44869.1 and KQC40540.1) or (KQC45294.1 and KQC40540.1) or (KQC40569.1 and KQC40540.1) or KQC44223.1. Reaction included by getModelFromHomology
- D-glucose 6-phosphate + NADP(+) → 6-O-phosphono-D-glucono-1,5-lactone + H+ + NADPH in the system. glucose 6-phosphate dehydrogenase (EC 1.1.1.49), encoded by KQC41560.1. Reaction included by getModelFromHomology
- isocitrate + NADP(+) ⇌ 2-oxoglutarate + CO2 + NADPH in the system. isocitrate dehydrogenase (NADP) (EC 1.1.1.42), encoded by KQC41362.1 or KQC42281.1 or KQC45020.1. Reaction included by getModelFromHomology
- isocitrate + NADP(+) → 2-oxoglutarate + CO2 + NADPH in the system. isocitrate dehydrogenase (NADP+), peroxisomal (EC 1.1.1.42), encoded by KQC41362.1 or KQC42281.1 or KQC45020.1. Reaction included by getModelFromHomology
- 6-phospho-D-gluconate + NADP(+) → CO2 + D-ribulose 5-phosphate + NADPH in the system. phosphogluconate dehydrogenase (EC 1.1.1.44), encoded by KQC43395.1 or KQC43650.1. Reaction included by getModelFromHomology
- H+ + ornithine → CO2 + putrescine in the system. ornithine decarboxylase (EC 4.1.1.17), encoded by KQC42792.1. Reaction included by getModelFromHomology
- putrescine + S-adenosylmethioninamine → 5'-S-methyl-5'-thioadenosine + H+ + spermidine in the system. spermidine synthase (EC 2.5.1.16), encoded by KQC40678.1 or KQC42265.1. Reaction included by getModelFromHomology
- S-adenosylmethioninamine + spermidine → 5'-S-methyl-5'-thioadenosine + H+ + spermine in the system. spermine synthase (EC 2.5.1.22), encoded by KQC40678.1 or KQC42265.1. Reaction included by getModelFromHomology
- ADP + TRX1 → dADP + H2O + TRX1 disulphide in the system. ribonucleotide reductase (EC 1.17.4.1), encoded by KQC42993.1 or KQC43272.1 or KQC43717.1 or KQC44384.1. Reaction included by getModelFromHomology
- CDP + TRX1 → dCDP + H2O + TRX1 disulphide in the system. ribonucleotide reductase (EC 1.17.4.1), encoded by KQC42993.1 or KQC43272.1 or KQC43717.1 or KQC44384.1. Reaction included by getModelFromHomology
- GDP + TRX1 → dGDP + H2O + TRX1 disulphide in the system. ribonucleotide reductase (EC 1.17.4.1), encoded by KQC42993.1 or KQC43272.1 or KQC43717.1 or KQC44384.1. Reaction included by getModelFromHomology

Genes: KQC42384.1, KQC43064.1, KQC41560.1, KQC44501.1, KQC40540.1, KQC44869.1, KQC45294.1, KQC40569.1, KQC44223.1, KQC41551.1, KQC42656.1, KQC43174.1, KQC45640.1, KQC41182.1, KQC41362.1, KQC42281.1, KQC45020.1, KQC42792.1, KQC43395.1, KQC43650.1, KQC42993.1, KQC43272.1, KQC43717.1, KQC44384.1, KQC40678.1, KQC42265.1